Sulfur metabolism in an organism or community that the file does not name
Subsystem of combined_model (LewisLabUCSD/celegans_reconciliation), a genome-scale metabolic model of an organism or community that the file does not name. It holds 10 reactions and 13 genes.

1. 3-Phospho-5-adenylyl sulfate 3-phosphohydrolase
   H2O + 3-Phosphoadenylyl sulfate => Phosphate + Adenosine 5-phosphosulfate  (cytosol)
   Genes: tag-231 or Y6B3B.5

2. Sulfide:quinone oxidoreductase
   Ubiquinone + Hydrogen sulfide => Ubiquinol + Sulfur  (mitochondrion)
   Genes: sqrd-1

3. sulfur dioxygenase
   H2O + O2 + Sulfur => 2 H+ + Sulfite  (mitochondrion)
   Genes: ethe-1

4. Thiosulfate:thiol sulfurtransferase
   Sulfite + Oxidized glutathione + Hydrogen sulfide <=> 2 Reduced glutathione + Thiosulfate  (mitochondrion)
   Genes: unknown gene

5. Thiosulfate oxidation (cytochrome c reducing)
   5 H2O + 8 Ferricytochrome c + Thiosulfate => 10 H+ + 8 Ferrocytochrome C + 2 Sulfate  (mitochondrion)
   Genes: cyc-2.1 or cyc-2.2

6. Thiosulfate sulfurtransferase, EC 2.8.1.1
   Hydrogen cyanide + Thiosulfate => 2 H+ + Sulfite + Thiocyanate  (mitochondrion)
   Genes: H12D21.7
   Note: proteins: H12D21.7

7. sulfide transport to and from mitochondrion
   Hydrogen sulfide [mitochondrion] <=> Hydrogen sulfide [cytosol]
   Genes: ND

8. Thiosulfate sulfurtransferase, EC 2.8.1.1
   Hydrogen cyanide + Thiosulfate => 2 H+ + Sulfite + Thiocyanate  (cytosol)
   Genes: (R186.6) or (F11G11.9) or (D2023.5) or (H12D21.7) or (H12D21.4)
   Note: proteins: R186.6, F11G11.9, D2023.5, H12D21.7, H12D21.4

9. Sulfite:ferricytochrome-c oxidoreductase
   H2O [cytosol] + 2 Ferricytochrome c [mitochondrion] + Sulfite [cytosol] => 2 H+ [cytosol] + 2 Ferrocytochrome C [mitochondrion] + Sulfate [cytosol]
   Genes: suox-1

10. Sulfite:oxygen oxidoreductase
   H2O [cytosol] + O2 [mitochondrion] + Sulfite [cytosol] => Sulfate [cytosol] + Hydrogen peroxide [mitochondrion]
   Genes: suox-1